oxidative phosphorylation in Arabidopsis thaliana
Subsystem of Arnold2014_WT_Cntl_Loopless_tpt1 (HAHerrmann/FluxSamplingCol0Fum2), a genome-scale metabolic model of Arabidopsis thaliana. It holds 4 reactions and 66 genes.

1. NADH dehydrogenase (Q) (cplx1_m), EC 1.6.5.3
   NADH [mitochondrion] + 5 H+, proton [mitochondrion] + Ubiquinone [mitochondrion] -> NAD+ [mitochondrion] + Ubiquinol [mitochondrion] + 4 H+, proton [intermembraneSpace]
   Genes: (ATMG01275 or ATMG01120 or ATMG00516) and (ATMG00285 or ATMG01320) and ATMG00990 and (nad4 [ATMG00580] or nad4L [ATMG00650]) and (ATMG00513 or ATMG00665 or ATMG00060) and nad6 [ATMG00270] and nad7 [ATMG00510] and ATMG00070 and EMB1467 [AT5G37510] and AT5G11770 (AT1G79010 or AT1G16700) and CI51 [AT5G08530] and AT4G02580

2. ATP synthase (cplx5_m), EC 3.6.3.14
   ADP [mitochondrion] + 4 H+, proton [intermembraneSpace] + Orthophosphate [mitochondrion] <-> ATP [mitochondrion] + H2O, water [mitochondrion] + 3 H+, proton [mitochondrion]
   Genes: 3*(atp1 [ATMG01190]) and 3*(AT5G08670 or AT5G08690 or AT5G08680) and ATP3 [AT2G33040] and (ATP5 [AT5G13450] or AT5G47030) and AT1G51650 and (ATMG00410 or ATMG01170) and 2*(ATMG00640 or ATMG00480) and 12*(ATMG01080 or AT2G07671) and ATPQ [AT3G52300]

3. Cytc reductase (cplx3_m), EC 1.10.2.2
   Ubiquinol [mitochondrion] + 2 H+, proton [mitochondrion] + 2 Oxidized cytochrome c [mitochondrion] -> 2 Reduced cytochrome c [mitochondrion] + Ubiquinone [mitochondrion] + 4 H+, proton [intermembraneSpace]
   Genes: (AT1G51980 or MPPalpha [AT3G16480]) and MPPBETA [AT3G02090] and (AT2G07727 or ATMG00220) and (AT3G27240 or AT5G40810) and (AT5G13440 or AT5G13430) and (AT2G01090 or AT1G15120) and (AT4G32470 or AT5G25450) and (AT3G10860 or AT5G05370) and AT3G52730

4. Cytc oxidase (cplx4_m), EC 1.9.3.1
   4 Reduced cytochrome c [mitochondrion] + O2, oxygen [mitochondrion] + 8 H+, proton [mitochondrion] -> 2 H2O, water [mitochondrion] + 4 H+, proton [intermembraneSpace] + 4 Oxidized cytochrome c [mitochondrion]
   Genes: cox1 [ATMG01360] and cox2 [ATMG00160] and ATMG00730 and (AT3G15640 or AT1G80230) and (AT2G47380 or AT3G62400 or AT5G61310) and AT4G37380 and (COX6B [AT1G22450] or AT5G57815 or AT4G28060)

Genes: ATMG01275, ATMG01120, ATMG00516, ATMG00285, ATMG01320, ATMG00990, nad4, nad4L, ATMG00513, ATMG00665, ATMG00060, nad6, nad7, ATMG00070, EMB1467, AT5G11770, AT1G79010, AT1G16700, CI51, AT4G02580, AT1G51980, MPPalpha, MPPBETA, AT2G07727, ATMG00220, AT3G27240, AT5G40810, AT5G13440, AT5G13430, AT2G01090, AT1G15120, AT4G32470, AT5G25450, AT3G10860, AT5G05370, AT3G52730, cox1, cox2, ATMG00730, AT3G15640, AT1G80230, AT2G47380, AT3G62400, AT5G61310, AT4G37380, COX6B, AT5G57815, AT4G28060, 3*, atp1, AT5G08670, AT5G08690, AT5G08680, ATP3, ATP5, AT5G47030, AT1G51650, ATMG00410, ATMG01170, 2*, ATMG00640, ATMG00480, 12*, ATMG01080, AT2G07671, ATPQ